A KEGG organism pathway
Organism: Dehalococcoides mccartyi CG5 (Prokaryotes > Bacteria > Chloroflexota > Dehalococcoides) (part 2 of 3)
Genes are placed on KEGG's reference pathway by orthology. The organism may not use every step.

Reaction sequence 23
5. New starting compound: CDP <=> dCDP. dCDP + Thioredoxin disulfide + H2O <=> Thioredoxin + CDP (R02024, EC 1.17.4.1). Catalysed by ribonucleoside-diphosphate reductase alpha chain: X794_01015, X794_01175, X794_02515.
6. dCDP <=> dCTP. ATP + dCDP <=> ADP + dCTP (R02326, EC 2.7.4.6). Catalysed by nucleoside-diphosphate kinase: X794_01400.
7. New starting compound: UDP <=> dUDP. dUDP + Thioredoxin disulfide + H2O <=> Thioredoxin + UDP (R02018, EC 1.17.4.1). Catalysed by ribonucleoside-diphosphate reductase alpha chain: X794_01015, X794_01175, X794_02515.
8. dUDP <=> dUTP. ATP + dUDP <=> ADP + dUTP (R02331, EC 2.7.4.6). Catalysed by nucleoside-diphosphate kinase: X794_01400.

Reaction sequence 24 (genes listed for only part of it)
1. D-Glyceraldehyde 3-phosphate + Pyruvate <=> 1-Deoxy-D-xylulose 5-phosphate. Pyruvate + D-Glyceraldehyde 3-phosphate <=> 1-Deoxy-D-xylulose 5-phosphate + CO2 (R05636, EC 2.2.1.7). Catalysed by 1-deoxy-D-xylulose-5-phosphate synthase: X794_02950.
2. 1-Deoxy-D-xylulose 5-phosphate <=> 2-C-Methyl-D-erythritol 4-phosphate. 2-C-Methyl-D-erythritol 4-phosphate + NADP+ <=> 1-Deoxy-D-xylulose 5-phosphate + NADPH + H+ (R05688, EC 1.1.1.267). Catalysed by 1-deoxy-D-xylulose-5-phosphate reductoisomerase: X794_01285.
3. 2-C-Methyl-D-erythritol 4-phosphate <=> 4-(Cytidine 5'-diphospho)-2-C-methyl-D-erythritol. 2-C-Methyl-D-erythritol 4-phosphate + CTP <=> 4-(Cytidine 5'-diphospho)-2-C-methyl-D-erythritol + Diphosphate (R05633, EC 2.7.7.60). Catalysed by 2-C-methyl-D-erythritol 4-phosphate cytidylyltransferase: X794_00290.
4. 4-(Cytidine 5'-diphospho)-2-C-methyl-D-erythritol <=> 2-Phospho-4-(cytidine 5'-diphospho)-2-C-methyl-D-erythritol. 4-(Cytidine 5'-diphospho)-2-C-methyl-D-erythritol + ATP <=> 2-Phospho-4-(cytidine 5'-diphospho)-2-C-methyl-D-erythritol + ADP (R05634, EC 2.7.1.148). Catalysed by 4-diphosphocytidyl-2-C-methyl-D-erythritol kinase: X794_01455.
5. 2-Phospho-4-(cytidine 5'-diphospho)-2-C-methyl-D-erythritol <=> 2-C-Methyl-D-erythritol 2,4-cyclodiphosphate. 2-Phospho-4-(cytidine 5'-diphospho)-2-C-methyl-D-erythritol <=> 2-C-Methyl-D-erythritol 2,4-cyclodiphosphate + CMP (R05637, EC 4.6.1.12). Catalysed by 2-C-methyl-D-erythritol 2,4-cyclodiphosphate synthase: X794_00295.
6. 2-C-Methyl-D-erythritol 2,4-cyclodiphosphate <=> 1-Hydroxy-2-methyl-2-butenyl 4-diphosphate. 2-C-Methyl-D-erythritol 2,4-cyclodiphosphate + 2 Reduced ferredoxin <=> 1-Hydroxy-2-methyl-2-butenyl 4-diphosphate + H2O + 2 Oxidized ferredoxin (R08689, EC 1.17.7.1). Catalysed by (E)-4-hydroxy-3-methylbut-2-enyl-diphosphate synthase: X794_01275. Alternatively: 1-Hydroxy-2-methyl-2-butenyl 4-diphosphate + H2O + Oxidized flavodoxin <=> 2-C-Methyl-D-erythritol 2,4-cyclodiphosphate + Reduced flavodoxin (R10859, EC 1.17.7.3). Catalysed by (E)-4-hydroxy-3-methylbut-2-enyl-diphosphate synthase: X794_01275.
7. 1-Hydroxy-2-methyl-2-butenyl 4-diphosphate <=> Isopentenyl diphosphate. 1-Hydroxy-2-methyl-2-butenyl 4-diphosphate + 2 Reduced ferredoxin + 2 H+ <=> Isopentenyl diphosphate + 2 Oxidized ferredoxin + H2O (R05884, EC 1.17.7.4). Catalysed by 4-hydroxy-3-methylbut-2-en-1-yl diphosphate reductase: X794_05705.
8. Isopentenyl diphosphate <=> Dimethylallyl diphosphate. Reaction R01123. No gene is listed for this step.

Reaction sequence 25
1. UDP <=> dUDP. Reaction R02018 (X794_01015, X794_01175, X794_02515), as in step 7 of reaction sequence 23.
2. dUDP <=> dUTP. Reaction R02331 (X794_01400), as in step 8 of reaction sequence 23.
3. dUTP <=> dUMP. dUTP + H2O <=> dUMP + Diphosphate (R02100, EC 3.6.1.23). Catalysed by dUTP diphosphatase: X794_01505.
4. dUMP <=> dTMP. dUMP + 5,10-Methylenetetrahydrofolate <=> Dihydrofolate + dTMP (R02101, EC 2.1.1.45). Catalysed by thymidylate synthase: X794_03610. Alternatively: 5,10-Methylenetetrahydrofolate + dUMP + NADPH + H+ <=> Tetrahydrofolate + dTMP + NADP+ (R06613, EC 2.1.1.148). Catalysed by thymidylate synthase (FAD): X794_06415.
5. dTMP <=> dTDP. ATP + dTMP <=> ADP + dTDP (R02094, EC 2.7.4.9). Catalysed by dTMP kinase: X794_03120.
6. dTDP <=> dTTP. ATP + dTDP <=> ADP + dTTP (R02093, EC 2.7.4.6). Catalysed by nucleoside-diphosphate kinase: X794_01400.

Reaction sequence 26 (genes listed for only part of it)
1. Phosphoenolpyruvate + D-Erythrose 4-phosphate <=> 2-Dehydro-3-deoxy-D-arabino-heptonate 7-phosphate. Phosphoenolpyruvate + D-Erythrose 4-phosphate + H2O <=> 2-Dehydro-3-deoxy-D-arabino-heptonate 7-phosphate + Orthophosphate (R01826, EC 2.5.1.54). Catalysed by 3-deoxy-7-phosphoheptulonate synthase: X794_01765, X794_06375.
2. 2-Dehydro-3-deoxy-D-arabino-heptonate 7-phosphate <=> 3-Dehydroquinate. 2-Dehydro-3-deoxy-D-arabino-heptonate 7-phosphate <=> 3-Dehydroquinate + Orthophosphate (R03083, EC 4.2.3.4). Catalysed by 3-dehydroquinate synthase: X794_01430, X794_01760.
3. 3-Dehydroquinate <=> 3-Dehydroshikimate. 3-Dehydroquinate <=> 3-Dehydroshikimate + H2O (R03084, EC 4.2.1.10). Catalysed by 3-dehydroquinate dehydratase I: X794_01755.
4. 3-Dehydroshikimate <=> Shikimate. Reaction R02413. No gene is listed for this step.
5. Shikimate <=> Shikimate 3-phosphate. ATP + Shikimate <=> ADP + Shikimate 3-phosphate (R02412, EC 2.7.1.71). Catalysed by shikimate kinase: X794_01745.
6. Shikimate 3-phosphate <=> 5-O-(1-Carboxyvinyl)-3-phosphoshikimate. Phosphoenolpyruvate + Shikimate 3-phosphate <=> Orthophosphate + 5-O-(1-Carboxyvinyl)-3-phosphoshikimate (R03460, EC 2.5.1.19). Catalysed by 3-phosphoshikimate 1-carboxyvinyltransferase: X794_01740.
7. 5-O-(1-Carboxyvinyl)-3-phosphoshikimate <=> Chorismate. 5-O-(1-Carboxyvinyl)-3-phosphoshikimate <=> Chorismate + Orthophosphate (R01714, EC 4.2.3.5). Catalysed by chorismate synthase: X794_01735.

Reaction sequence 27
1. L-Glutamine <=> Carbamoyl phosphate. 2 ATP + L-Glutamine + HCO3- + H2O <=> 2 ADP + Orthophosphate + L-Glutamate + Carbamoyl phosphate (R00575, EC 6.3.5.5). Catalysed by carbamoyl-phosphate synthase large subunit: X794_05000; carbamoyl-phosphate synthase small subunit: X794_04995.
2. Carbamoyl phosphate <=> N-Carbamoyl-L-aspartate. Carbamoyl phosphate + L-Aspartate <=> Orthophosphate + N-Carbamoyl-L-aspartate (R01397, EC 2.1.3.2). Catalysed by aspartate carbamoyltransferase catalytic subunit: pyrB (X794_04985).
3. N-Carbamoyl-L-aspartate <=> (S)-Dihydroorotate. (S)-Dihydroorotate + H2O <=> N-Carbamoyl-L-aspartate (R01993, EC 3.5.2.3). Catalysed by dihydroorotase: X794_04990.
4. (S)-Dihydroorotate <=> Orotate. (S)-Dihydroorotate + NAD+ <=> Orotate + H+ + NADH (R01869, EC 1.3.1.14). Catalysed by dihydroorotate dehydrogenase electron transfer subunit: X794_05005; dihydroorotate dehydrogenase (NAD+) catalytic subunit: X794_05845.
5. Orotate + 5-Phospho-alpha-D-ribose 1-diphosphate <=> Orotidine 5'-phosphate. Orotidine 5'-phosphate + Diphosphate <=> Orotate + 5-Phospho-alpha-D-ribose 1-diphosphate (R01870, EC 2.4.2.10). Catalysed by orotate phosphoribosyltransferase: X794_04960.
6. Orotidine 5'-phosphate <=> UMP. Orotidine 5'-phosphate <=> UMP + CO2 (R00965, EC 4.1.1.23). Catalysed by orotidine-5'-phosphate decarboxylase: X794_00060.

Reaction sequence 28 (genes listed for only part of it)
1. Malonyl-[acyl-carrier protein] <=> Malonyl-[acp] methyl ester. Reaction R09543. No gene is listed for this step.
2. Malonyl-[acp] methyl ester <=> 3-Ketoglutaryl-[acp] methyl ester. Malonyl-[acp] methyl ester + Malonyl-[acyl-carrier protein] <=> 3-Ketoglutaryl-[acp] methyl ester + CO2 + Acyl-carrier protein (R10115, EC 2.3.1.179). Catalysed by 3-oxoacyl-[acyl-carrier-protein] synthase II: X794_04175.
3. 3-Ketoglutaryl-[acp] methyl ester <=> 3-Hydroxyglutaryl-[acp] methyl ester. 3-Ketoglutaryl-[acp] methyl ester + NADPH + H+ <=> 3-Hydroxyglutaryl-[acp] methyl ester + NADP+ (R10116, EC 1.1.1.100). Catalysed by 3-oxoacyl-[acyl-carrier protein] reductase: X794_05350.
4. 3-Hydroxyglutaryl-[acp] methyl ester <=> Enoylglutaryl-[acp] methyl ester. Reaction R10117. No gene is listed for this step.
5. Enoylglutaryl-[acp] methyl ester <=> Glutaryl-[acp] methyl ester. Enoylglutaryl-[acp] methyl ester + NADPH + H+ <=> Glutaryl-[acp] methyl ester + NADP+ (R10118, EC 1.3.1.10). Catalysed by enoyl-[acyl-carrier protein] reductase I: X794_05325.
6. Glutaryl-[acp] methyl ester <=> 3-Ketopimeloyl-[acp] methyl ester. Glutaryl-[acp] methyl ester + Malonyl-[acyl-carrier protein] <=> 3-Ketopimeloyl-[acp] methyl ester + CO2 + Acyl-carrier protein (R10119, EC 2.3.1.179). Catalysed by 3-oxoacyl-[acyl-carrier-protein] synthase II: X794_04175.
7. 3-Ketopimeloyl-[acp] methyl ester <=> 3-Hydroxypimeloyl-[acp] methyl ester. 3-Ketopimeloyl-[acp] methyl ester + NADPH + H+ <=> 3-Hydroxypimeloyl-[acp] methyl ester + NADP+ (R10120, EC 1.1.1.100). Catalysed by 3-oxoacyl-[acyl-carrier protein] reductase: X794_05350.
8. 3-Hydroxypimeloyl-[acp] methyl ester <=> Enoylpimeloyl-[acp] methyl ester. Reaction R10121. No gene is listed for this step.
9. Enoylpimeloyl-[acp] methyl ester <=> Pimeloyl-[acyl-carrier protein] methyl ester. Enoylpimeloyl-[acp] methyl ester + NADPH + H+ <=> Pimeloyl-[acyl-carrier protein] methyl ester + NADP+ (R10122, EC 1.3.1.10). Catalysed by enoyl-[acyl-carrier protein] reductase I: X794_05325.
10. Pimeloyl-[acyl-carrier protein] methyl ester <=> Pimeloyl-[acyl-carrier protein]. Reaction R09725. No gene is listed for this step.

Reaction sequence 29 (genes listed for only part of it)
1. L-Aspartate <=> 4-Phospho-L-aspartate. Reaction R00480 (X794_07425), as in step 1 of reaction sequence 3.
2. 4-Phospho-L-aspartate <=> L-Aspartate 4-semialdehyde. Reaction R02291 (X794_04220), as in step 2 of reaction sequence 3.
3. L-Aspartate 4-semialdehyde <=> L-Homoserine. L-Homoserine + NAD+ <=> L-Aspartate 4-semialdehyde + NADH + H+ (R01773, EC 1.1.1.3). Catalysed by homoserine dehydrogenase: X794_05020. Alternatively: L-Homoserine + NADP+ <=> L-Aspartate 4-semialdehyde + NADPH + H+ (R01775, EC 1.1.1.3). Catalysed by homoserine dehydrogenase: X794_05020.
4. L-Homoserine <=> O-Phospho-L-homoserine. Reaction R01771. No gene is listed for this step.
5. O-Phospho-L-homoserine <=> L-Threonine. O-Phospho-L-homoserine + H2O <=> L-Threonine + Orthophosphate (R01466, EC 4.2.3.1). Catalysed by threonine synthase: X794_05015.

Reaction sequence 30 (genes listed for only part of it)
1. GTP <=> Formamidopyrimidine nucleoside triphosphate. GTP + H2O <=> Formamidopyrimidine nucleoside triphosphate (R00428, EC 3.5.4.16). Catalysed by GTP cyclohydrolase IA: X794_05010.
2. Formamidopyrimidine nucleoside triphosphate <=> 2,5-Diaminopyrimidine nucleoside triphosphate. Formamidopyrimidine nucleoside triphosphate + H2O <=> 2,5-Diaminopyrimidine nucleoside triphosphate + Formate (R05046, EC 3.5.4.16). Catalysed by GTP cyclohydrolase IA: X794_05010.
3. 2,5-Diaminopyrimidine nucleoside triphosphate <=> 2,5-Diamino-6-(5'-triphosphoryl-3',4'-trihydroxy-2'-oxopentyl)-amino-4-oxopyrimidine (R05048, EC 3.5.4.16). Catalysed by GTP cyclohydrolase IA: X794_05010.
4. 2,5-Diamino-6-(5'-triphosphoryl-3',4'-trihydroxy-2'-oxopentyl)-amino-4-oxopyrimidine <=> 7,8-Dihydroneopterin 3'-triphosphate. 7,8-Dihydroneopterin 3'-triphosphate + H2O <=> 2,5-Diamino-6-(5'-triphosphoryl-3',4'-trihydroxy-2'-oxopentyl)-amino-4-oxopyrimidine (R04639, EC 3.5.4.16). Catalysed by GTP cyclohydrolase IA: X794_05010.
5. 7,8-Dihydroneopterin 3'-triphosphate <=> 6-Pyruvoyltetrahydropterin. 7,8-Dihydroneopterin 3'-triphosphate <=> 6-Pyruvoyltetrahydropterin + Triphosphate (R04286, EC 4.2.3.12). Catalysed by 6-pyruvoyltetrahydropterin/6-carboxytetrahydropterin synthase: X794_07285.
6. 6-Pyruvoyltetrahydropterin <=> Tetrahydrobiopterin. Reaction R08208. No gene is listed for this step.

Reaction sequence 31 (genes listed for only part of it)
1. L-Valine <=> 3-Methyl-2-oxobutanoic acid. Reaction R01214 (X794_00045), as in step 5 of reaction sequence 1.
2. 3-Methyl-2-oxobutanoic acid <=> 2-Dehydropantoate. 5,10-Methylenetetrahydrofolate + 3-Methyl-2-oxobutanoic acid + H2O <=> Tetrahydrofolate + 2-Dehydropantoate (R01226, EC 2.1.2.11). Catalysed by 3-methyl-2-oxobutanoate hydroxymethyltransferase: X794_03235.
3. 2-Dehydropantoate <=> (R)-Pantoate. Reaction R02472. No gene is listed for this step.
4. New starting compound: L-Aspartate <=> beta-Alanine. L-Aspartate <=> beta-Alanine + CO2 (R00489, EC 4.1.1.11). Catalysed by aspartate 1-decarboxylase: X794_03230.
5. (R)-Pantoate + beta-Alanine <=> Pantothenate. ATP + (R)-Pantoate + beta-Alanine <=> AMP + Diphosphate + Pantothenate (R02473, EC 6.3.2.1). Catalysed by pantoate--beta-alanine ligase: X794_03240.

Reaction sequence 32 (genes listed for only part of it)
1. Acetyl-CoA <=> Pyruvate. 2 Reduced ferredoxin + Acetyl-CoA + CO2 + 2 H+ <=> 2 Oxidized ferredoxin + Pyruvate + CoA (R01196, EC 1.2.7.1). Catalysed by pyruvate ferredoxin oxidoreductase alpha subunit: porA (X794_02850); pyruvate ferredoxin oxidoreductase beta subunit: X794_02855; pyruvate ferredoxin oxidoreductase delta subunit: X794_02845; pyruvate ferredoxin oxidoreductase gamma subunit: X794_02840.
2. Pyruvate <=> Oxaloacetate. ATP + Pyruvate + HCO3- <=> ADP + Orthophosphate + Oxaloacetate (R00344, EC 6.4.1.1). Catalysed by pyruvate carboxylase subunit A: X794_00560; pyruvate carboxylase subunit B: X794_00555.
3. Oxaloacetate <=> (S)-Malate. (S)-Malate + NAD+ <=> Oxaloacetate + NADH + H+ (R00342, EC 1.1.1.37). Catalysed by malate dehydrogenase: X794_01680.
4. (S)-Malate <=> Fumarate. (S)-Malate <=> Fumarate + H2O (R01082, EC 4.2.1.2). Catalysed by fumarate hydratase subunit alpha: X794_01690; fumarate hydratase subunit beta: X794_01695.
5. Fumarate <=> Succinate. Reaction R10660. No gene is listed for this step.
6. Succinate <=> Succinyl-CoA. Reaction R00405. No gene is listed for this step.
7. Succinyl-CoA <=> 2-Oxoglutarate. Reaction R01197. No gene is listed for this step.

Reaction sequence 33
1. Chorismate <=> Prephenate (R01715, EC 5.4.99.5). Catalysed by chorismate mutase / prephenate dehydratase: X794_01730.
2. Prephenate <=> 3-(4-Hydroxyphenyl)pyruvate. Prephenate + NAD+ <=> 3-(4-Hydroxyphenyl)pyruvate + CO2 + NADH + H+ (R01728, EC 1.3.1.12). Catalysed by prephenate dehydrogenase: X794_01725.
3. 3-(4-Hydroxyphenyl)pyruvate <=> L-Tyrosine. L-Tyrosine + 2-Oxoglutarate <=> 3-(4-Hydroxyphenyl)pyruvate + L-Glutamate (R00734, EC 2.6.1.9). Catalysed by histidinol-phosphate aminotransferase: X794_02665, X794_03730.

Reaction sequence 34 (genes listed for only part of it)
1. L-Methionine <=> S-Adenosyl-L-methionine. Orthophosphate + Diphosphate + S-Adenosyl-L-methionine <=> ATP + L-Methionine + H2O (R00177, EC 2.5.1.6). Catalysed by S-adenosylmethionine synthetase: X794_01975.
2. S-Adenosyl-L-methionine <=> S-Adenosyl-L-homocysteine. S-Adenosyl-L-methionine + DNA cytosine <=> S-Adenosyl-L-homocysteine + 5-Methylcytosine in DNA (R04858, EC 2.1.1.37). Catalysed by DNA (cytosine-5)-methyltransferase 1: X794_00395.
3. S-Adenosyl-L-homocysteine <=> L-Homocysteine. S-Adenosyl-L-homocysteine + H2O <=> Adenosine + L-Homocysteine (R00192, EC 3.13.2.1). Catalysed by adenosylhomocysteinase: X794_01980.
4. L-Serine + L-Homocysteine <=> L-Cystathionine. Reaction R01290. No gene is listed for this step.

Reaction sequence 35 (genes listed for only part of it)
1. Pyruvate <=> (R)-2-Methylmalate. Reaction R07399. No gene is listed for this step.
2. (R)-2-Methylmalate <=> 2-Methylmaleate. (R)-2-Methylmalate <=> 2-Methylmaleate + H2O (R03896, EC 4.2.1.35). Catalysed by 3-isopropylmalate/(R)-2-methylmalate dehydratase large subunit: X794_01665, X794_03655; 3-isopropylmalate/(R)-2-methylmalate dehydratase small subunit: X794_01670, leuD.
3. 2-Methylmaleate <=> D-erythro-3-Methylmalate. 2-Methylmaleate + H2O <=> D-erythro-3-Methylmalate (R03898, EC 4.2.1.35). Catalysed by 3-isopropylmalate/(R)-2-methylmalate dehydratase large subunit: X794_01665, X794_03655; 3-isopropylmalate/(R)-2-methylmalate dehydratase small subunit: X794_01670, leuD.
4. D-erythro-3-Methylmalate <=> 2-Oxobutanoate. 2-Oxobutanoate + CO2 + NADH + H+ <=> D-erythro-3-Methylmalate + NAD+ (R00994, EC 1.1.1.85). Catalysed by 3-isopropylmalate dehydrogenase: X794_03645.

Reaction sequence 36 (genes listed for only part of it)
1. Glycine + NAD+ <=> ADP-5-ethyl-4-methylthiazole-2-carboxylate. Reaction R12026. No gene is listed for this step.
2. ADP-5-ethyl-4-methylthiazole-2-carboxylate <=> 2-(2-Carboxy-4-methylthiazol-5-yl)ethyl phosphate. Reaction R10711. No gene is listed for this step.
3. New starting compound: Aminoimidazole ribotide <=> 4-Amino-2-methyl-5-(phosphooxymethyl)pyrimidine. Aminoimidazole ribotide + S-Adenosyl-L-methionine <=> 4-Amino-2-methyl-5-(phosphooxymethyl)pyrimidine + 5'-Deoxyadenosine + L-Methionine + Formate + CO (R03472, EC 4.1.99.17). Catalysed by phosphomethylpyrimidine synthase: X794_03100.
4. 4-Amino-2-methyl-5-(phosphooxymethyl)pyrimidine <=> 4-Amino-5-hydroxymethyl-2-methylpyrimidine diphosphate. Reaction R04509. No gene is listed for this step.
5. 4-Amino-5-hydroxymethyl-2-methylpyrimidine diphosphate + 2-(2-Carboxy-4-methylthiazol-5-yl)ethyl phosphate <=> Thiamin monophosphate. 4-Amino-5-hydroxymethyl-2-methylpyrimidine diphosphate + 2-(2-Carboxy-4-methylthiazol-5-yl)ethyl phosphate <=> Thiamin monophosphate + Diphosphate + CO2 (R10712, EC 2.5.1.3). Catalysed by thiamine-phosphate pyrophosphorylase: X794_03140.
6. Thiamin monophosphate <=> Thiamin diphosphate. ATP + Thiamin monophosphate <=> ADP + Thiamin diphosphate (R00617, EC 2.7.4.16). Catalysed by thiamine-monophosphate kinase: X794_01415.

Reaction sequence 37 (genes listed for only part of it)
1. D-Fructose 6-phosphate <=> D-Glucosamine 6-phosphate. Reaction R00768 (X794_02070), as in step 1 of reaction sequence 14.
2. D-Glucosamine 6-phosphate <=> D-Galactosamine 6-phosphate. Reaction R12220. No gene is listed for this step.
3. D-Galactosamine 6-phosphate <=> alpha-D-Galactosamine 1-phosphate. Reaction R12221. No gene is listed for this step.
4. alpha-D-Galactosamine 1-phosphate <=> N-Acetyl-alpha-D-galactosamine 1-phosphate. Acetyl-CoA + alpha-D-Galactosamine 1-phosphate <=> CoA + N-Acetyl-alpha-D-galactosamine 1-phosphate (R12242, EC 2.3.1.276). Catalysed by UDP-N-acetylglucosamine diphosphorylase / glucose-1-phosphate thymidylyltransferase / UDP-N-acetylgalactosamine diphosphorylase / glucosamine-1-phosphate N-acetyltransferase / galactosamine-1-phosphate N-acetyltransferase: X794_02060.
5. N-Acetyl-alpha-D-galactosamine 1-phosphate <=> UDP-N-acetyl-D-galactosamine. UTP + N-Acetyl-alpha-D-galactosamine 1-phosphate <=> Diphosphate + UDP-N-acetyl-D-galactosamine (R10183, EC 2.7.7.83). Catalysed by UDP-N-acetylglucosamine diphosphorylase / glucose-1-phosphate thymidylyltransferase / UDP-N-acetylgalactosamine diphosphorylase / glucosamine-1-phosphate N-acetyltransferase / galactosamine-1-phosphate N-acetyltransferase: X794_02060.

Reaction sequence 38 (genes listed for only part of it)
1. Oxaloacetate + Acetyl-CoA <=> Citrate. Citrate + CoA <=> Acetyl-CoA + H2O + Oxaloacetate (R00351, EC 2.3.3.3). Catalysed by citrate (Re)-synthase: X794_07330.
2. Citrate <=> Isocitrate. Reaction R01325 then R01900 or R01324. No gene is listed for this step.
3. Isocitrate <=> 2-Oxoglutarate. Isocitrate + NAD+ <=> 2-Oxoglutarate + CO2 + NADH + H+ (R00709, EC 1.1.1.41). Catalysed by isocitrate dehydrogenase (NAD+): X794_01675.

Reaction sequence 39 (genes listed for only part of it)
1. D-Fructose 6-phosphate <=> D-Mannose 6-phosphate. D-Mannose 6-phosphate <=> D-Fructose 6-phosphate (R00772, EC 5.3.1.8). Catalysed by glucose/mannose-6-phosphate isomerase: X794_01960.
2. D-Mannose 6-phosphate <=> D-Mannose 1-phosphate. Reaction R01818. No gene is listed for this step.
3. D-Mannose 1-phosphate <=> GDP-mannose. GTP + D-Mannose 1-phosphate <=> Diphosphate + GDP-mannose (R00885, EC 2.7.7.13). Catalysed by mannose-1-phosphate guanylyltransferase: X794_05030.

Further reactions
Acetyl-[acyl-carrier protein] + Malonyl-[acyl-carrier protein] <=> Acetoacetyl-[acp]. Acetyl-[acyl-carrier protein] + Malonyl-[acyl-carrier protein] <=> Acetoacetyl-[acp] + CO2 + Acyl-carrier protein (R04355, EC 2.3.1.179). Catalysed by 3-oxoacyl-[acyl-carrier-protein] synthase II: X794_04175.
Acetoacetyl-[acp] <=> (3R)-3-Hydroxybutanoyl-[acyl-carrier protein]. (3R)-3-Hydroxybutanoyl-[acyl-carrier protein] + NADP+ <=> Acetoacetyl-[acp] + NADPH + H+ (R04533, EC 1.1.1.100). Catalysed by 3-oxoacyl-[acyl-carrier protein] reductase: X794_05350.
But-2-enoyl-[acyl-carrier protein] <=> Butyryl-[acp]. Butyryl-[acp] + NAD+ <=> But-2-enoyl-[acyl-carrier protein] + NADH + H+ (R04429, EC 1.3.1.9). Catalysed by enoyl-[acyl-carrier protein] reductase I: X794_05325.
But-2-enoyl-[acyl-carrier protein] <=> Butyryl-[acp]. Butyryl-[acp] + NADP+ <=> But-2-enoyl-[acyl-carrier protein] + NADPH + H+ (R04430, EC 1.3.1.10). Catalysed by enoyl-[acyl-carrier protein] reductase I: X794_05325.
Butyryl-[acp] + Malonyl-[acyl-carrier protein] <=> 3-Oxohexanoyl-[acp]. Butyryl-[acp] + Malonyl-[acyl-carrier protein] <=> 3-Oxohexanoyl-[acp] + CO2 + Acyl-carrier protein (R04952, EC 2.3.1.179). Catalysed by 3-oxoacyl-[acyl-carrier-protein] synthase II: X794_04175.
3-Oxohexanoyl-[acp] <=> (3R)-3-Hydroxyhexanoyl-[acyl-carrier protein]. (3R)-3-Hydroxyhexanoyl-[acyl-carrier protein] + NADP+ <=> 3-Oxohexanoyl-[acp] + NADPH + H+ (R04953, EC 1.1.1.100). Catalysed by 3-oxoacyl-[acyl-carrier protein] reductase: X794_05350.
trans-Hex-2-enoyl-[acp] <=> Hexanoyl-[acp]. Hexanoyl-[acp] + NAD+ <=> trans-Hex-2-enoyl-[acp] + NADH + H+ (R04955, EC 1.3.1.9). Catalysed by enoyl-[acyl-carrier protein] reductase I: X794_05325.
trans-Hex-2-enoyl-[acp] <=> Hexanoyl-[acp]. Hexanoyl-[acp] + NADP+ <=> trans-Hex-2-enoyl-[acp] + NADPH + H+ (R04956, EC 1.3.1.10). Catalysed by enoyl-[acyl-carrier protein] reductase I: X794_05325.
Hexanoyl-[acp] + Malonyl-[acyl-carrier protein] <=> 3-Oxooctanoyl-[acp]. Hexanoyl-[acp] + Malonyl-[acyl-carrier protein] <=> 3-Oxooctanoyl-[acp] + CO2 + Acyl-carrier protein (R04957, EC 2.3.1.179). Catalysed by 3-oxoacyl-[acyl-carrier-protein] synthase II: X794_04175.
3-Oxooctanoyl-[acp] <=> (3R)-3-Hydroxyoctanoyl-[acyl-carrier protein]. (3R)-3-Hydroxyoctanoyl-[acyl-carrier protein] + NADP+ <=> 3-Oxooctanoyl-[acp] + NADPH + H+ (R04536, EC 1.1.1.100). Catalysed by 3-oxoacyl-[acyl-carrier protein] reductase: X794_05350.
trans-Oct-2-enoyl-[acp] <=> Octanoyl-[acp]. Octanoyl-[acp] + NAD+ <=> trans-Oct-2-enoyl-[acp] + NADH + H+ (R04958, EC 1.3.1.9). Catalysed by enoyl-[acyl-carrier protein] reductase I: X794_05325.
trans-Oct-2-enoyl-[acp] <=> Octanoyl-[acp]. Octanoyl-[acp] + NADP+ <=> trans-Oct-2-enoyl-[acp] + NADPH + H+ (R04959, EC 1.3.1.10). Catalysed by enoyl-[acyl-carrier protein] reductase I: X794_05325.
Octanoyl-[acp] + Malonyl-[acyl-carrier protein] <=> 3-Oxodecanoyl-[acp]. Octanoyl-[acp] + Malonyl-[acyl-carrier protein] <=> 3-Oxodecanoyl-[acp] + CO2 + Acyl-carrier protein (R04960, EC 2.3.1.179). Catalysed by 3-oxoacyl-[acyl-carrier-protein] synthase II: X794_04175.
3-Oxodecanoyl-[acp] <=> (3R)-3-Hydroxydecanoyl-[acyl-carrier protein]. (3R)-3-Hydroxydecanoyl-[acyl-carrier protein] + NADP+ <=> 3-Oxodecanoyl-[acp] + NADPH (R04534, EC 1.1.1.100). Catalysed by 3-oxoacyl-[acyl-carrier protein] reductase: X794_05350.
trans-Dec-2-enoyl-[acp] <=> Decanoyl-[acp]. Decanoyl-[acp] + NAD+ <=> trans-Dec-2-enoyl-[acp] + NADH + H+ (R04961, EC 1.3.1.9). Catalysed by enoyl-[acyl-carrier protein] reductase I: X794_05325.
trans-Dec-2-enoyl-[acp] <=> Decanoyl-[acp]. Decanoyl-[acp] + NADP+ <=> trans-Dec-2-enoyl-[acp] + NADPH + H+ (R04962, EC 1.3.1.10). Catalysed by enoyl-[acyl-carrier protein] reductase I: X794_05325.
Decanoyl-[acp] + Malonyl-[acyl-carrier protein] <=> 3-Oxododecanoyl-[acp]. Decanoyl-[acp] + Malonyl-[acyl-carrier protein] <=> 3-Oxododecanoyl-[acp] + CO2 + Acyl-carrier protein (R04963, EC 2.3.1.179). Catalysed by 3-oxoacyl-[acyl-carrier-protein] synthase II: X794_04175.
3-Oxododecanoyl-[acp] <=> (3R)-3-Hydroxydodecanoyl-[acyl-carrier protein]. (3R)-3-Hydroxydodecanoyl-[acyl-carrier protein] + NADP+ <=> 3-Oxododecanoyl-[acp] + NADPH + H+ (R04964, EC 1.1.1.100). Catalysed by 3-oxoacyl-[acyl-carrier protein] reductase: X794_05350.
trans-Dodec-2-enoyl-[acp] <=> Dodecanoyl-[acyl-carrier protein]. Dodecanoyl-[acyl-carrier protein] + NAD+ <=> trans-Dodec-2-enoyl-[acp] + NADH + H+ (R04724, EC 1.3.1.9). Catalysed by enoyl-[acyl-carrier protein] reductase I: X794_05325.
trans-Dodec-2-enoyl-[acp] <=> Dodecanoyl-[acyl-carrier protein]. Dodecanoyl-[acyl-carrier protein] + NADP+ <=> trans-Dodec-2-enoyl-[acp] + NADPH + H+ (R04725, EC 1.3.1.10). Catalysed by enoyl-[acyl-carrier protein] reductase I: X794_05325.
Dodecanoyl-[acyl-carrier protein] + Malonyl-[acyl-carrier protein] <=> 3-Oxotetradecanoyl-[acp]. Dodecanoyl-[acyl-carrier protein] + Malonyl-[acyl-carrier protein] <=> 3-Oxotetradecanoyl-[acp] + CO2 + Acyl-carrier protein (R04726, EC 2.3.1.179). Catalysed by 3-oxoacyl-[acyl-carrier-protein] synthase II: X794_04175.
3-Oxotetradecanoyl-[acp] <=> (3R)-3-Hydroxytetradecanoyl-[acyl-carrier protein]. (3R)-3-Hydroxytetradecanoyl-[acyl-carrier protein] + NADP+ <=> 3-Oxotetradecanoyl-[acp] + NADPH + H+ (R04566, EC 1.1.1.100). Catalysed by 3-oxoacyl-[acyl-carrier protein] reductase: X794_05350.
trans-Tetradec-2-enoyl-[acp] <=> Tetradecanoyl-[acp]. Tetradecanoyl-[acp] + NAD+ <=> trans-Tetradec-2-enoyl-[acp] + NADH + H+ (R04966, EC 1.3.1.9). Catalysed by enoyl-[acyl-carrier protein] reductase I: X794_05325.
trans-Tetradec-2-enoyl-[acp] <=> Tetradecanoyl-[acp]. Tetradecanoyl-[acp] + NADP+ <=> trans-Tetradec-2-enoyl-[acp] + NADPH + H+ (R04967, EC 1.3.1.10). Catalysed by enoyl-[acyl-carrier protein] reductase I: X794_05325.
Tetradecanoyl-[acp] + Malonyl-[acyl-carrier protein] <=> 3-Oxohexadecanoyl-[acp]. Tetradecanoyl-[acp] + Malonyl-[acyl-carrier protein] <=> 3-Oxohexadecanoyl-[acp] + CO2 + Acyl-carrier protein (R04968, EC 2.3.1.179). Catalysed by 3-oxoacyl-[acyl-carrier-protein] synthase II: X794_04175.
3-Oxohexadecanoyl-[acp] <=> (3R)-3-Hydroxypalmitoyl-[acyl-carrier protein]. (3R)-3-Hydroxypalmitoyl-[acyl-carrier protein] + NADP+ <=> 3-Oxohexadecanoyl-[acp] + NADPH + H+ (R04543, EC 1.1.1.100). Catalysed by 3-oxoacyl-[acyl-carrier protein] reductase: X794_05350.
trans-Hexadec-2-enoyl-[acp] <=> Hexadecanoyl-[acp]. Hexadecanoyl-[acp] + NAD+ <=> trans-Hexadec-2-enoyl-[acp] + NADH + H+ (R04969, EC 1.3.1.9). Catalysed by enoyl-[acyl-carrier protein] reductase I: X794_05325.
trans-Hexadec-2-enoyl-[acp] <=> Hexadecanoyl-[acp]. Hexadecanoyl-[acp] + NADP+ <=> trans-Hexadec-2-enoyl-[acp] + NADPH + H+ (R04970, EC 1.3.1.10). Catalysed by enoyl-[acyl-carrier protein] reductase I: X794_05325.
Malonyl-CoA + Acyl-carrier protein <=> Malonyl-[acyl-carrier protein]. Malonyl-CoA + Acyl-carrier protein <=> CoA + Malonyl-[acyl-carrier protein] (R01626, EC 2.3.1.39). Catalysed by [acyl-carrier-protein] S-malonyltransferase: X794_05345.
Pyruvate <=> Phosphoenolpyruvate. ATP + Pyruvate + H2O <=> AMP + Phosphoenolpyruvate + Orthophosphate (R00199, EC 2.7.9.2). Catalysed by pyruvate, water dikinase: X794_02180.
6-(Hydroxymethyl)-7,8-dihydropterin <=> 6-Hydroxymethyl-7,8-dihydropterin diphosphate. ATP + 6-(Hydroxymethyl)-7,8-dihydropterin <=> AMP + 6-Hydroxymethyl-7,8-dihydropterin diphosphate (R03503, EC 2.7.6.3). Catalysed by 2-amino-4-hydroxy-6-hydroxymethyldihydropteridine diphosphokinase: X794_07280.
6-(Hydroxymethyl)-7,8-dihydropterin <=> Dihydropteroate. 6-(Hydroxymethyl)-7,8-dihydropterin + 4-Aminobenzoate <=> Dihydropteroate + H2O (R03066, EC 2.5.1.15). Catalysed by dihydropteroate synthase: X794_07275.
6-Hydroxymethyl-7,8-dihydropterin diphosphate <=> Dihydropteroate. 6-Hydroxymethyl-7,8-dihydropterin diphosphate + 4-Aminobenzoate <=> Diphosphate + Dihydropteroate (R03067, EC 2.5.1.15). Catalysed by dihydropteroate synthase: X794_07275.
Dihydropteroate <=> Dihydrofolate. ATP + Dihydropteroate + L-Glutamate <=> ADP + Orthophosphate + Dihydrofolate (R02237, EC 6.3.2.12, 6.3.2.17). Catalysed by dihydrofolate synthase / folylpolyglutamate synthase: X794_00075.
5'-Methylthioadenosine <=> S-Methyl-5-thio-D-ribose 1-phosphate. 5'-Methylthioadenosine + Orthophosphate <=> Adenine + S-Methyl-5-thio-D-ribose 1-phosphate (R01402, EC 2.4.2.28). Catalysed by 5'-methylthioadenosine phosphorylase: X794_02000.
S-Methyl-5-thio-D-ribose 1-phosphate <=> S-Methyl-5-thio-D-ribulose 1-phosphate (R04420, EC 5.3.1.23). Catalysed by methylthioribose-1-phosphate isomerase: mtnA (X794_02005).
2-Hydroxy-3-keto-5-methylthiopentenyl-1-phosphate <=> 1,2-Dihydroxy-5-(methylthio)pent-1-en-3-one. 2-Hydroxy-3-keto-5-methylthiopentenyl-1-phosphate + H2O <=> 1,2-Dihydroxy-5-(methylthio)pent-1-en-3-one + Orthophosphate (R07394, EC 3.1.3.87). Catalysed by 2-hydroxy-3-keto-5-methylthiopentenyl-1-phosphate phosphatase: X794_03020.
Cobalt-precorrin 7 <=> Cobalt-precorrin 8. Cobalt-precorrin 7 + S-Adenosyl-L-methionine <=> Cobalt-precorrin 8 + S-Adenosyl-L-homocysteine (R07775, EC 2.1.1.289). Catalysed by cobalt-precorrin-7 (C5)-methyltransferase: X794_00995.
Cobyrinate <=> Cob(II)yrinate a,c diamide. Cobyrinate + 2 L-Glutamine + 2 ATP + 2 H2O <=> Cob(II)yrinate a,c diamide + 2 L-Glutamate + 2 ADP + 2 Orthophosphate (R05815, EC 6.3.5.11). Catalysed by cobyrinic acid a,c-diamide synthase: X794_00595.
15-cis-Phytoene <=> all-trans-Phytofluene. 15-cis-Phytoene + Acceptor <=> all-trans-Phytofluene + Reduced acceptor (R09692, EC 1.3.99.28, 1.3.99.29, 1.3.99.31). Catalysed by phytoene desaturase: X794_03570.
all-trans-Phytofluene <=> all-trans-zeta-Carotene. all-trans-Phytofluene + Acceptor <=> all-trans-zeta-Carotene + Reduced acceptor (R04787, EC 1.3.99.28, 1.3.99.29, 1.3.99.31). Catalysed by phytoene desaturase: X794_03570.
all-trans-zeta-Carotene <=> all-trans-Neurosporene. all-trans-zeta-Carotene + Reduced acceptor + Oxygen <=> all-trans-Neurosporene + 2 H2O + Acceptor (R04798, EC 1.3.99.26, 1.3.99.28, 1.3.99.31). Catalysed by phytoene desaturase: X794_03570.
all-trans-Neurosporene <=> Lycopene. all-trans-Neurosporene + Reduced acceptor + Oxygen <=> Lycopene + Acceptor + 2 H2O (R04800, EC 1.3.99.26, 1.3.99.31). Catalysed by phytoene desaturase: X794_03570.
Hydrogenobyrinate <=> Hydrogenobyrinate a,c diamide. Hydrogenobyrinate + 2 L-Glutamine + 2 ATP + 2 H2O <=> Hydrogenobyrinate a,c diamide + 2 Orthophosphate + 2 L-Glutamate + 2 ADP (R05224, EC 6.3.5.9). Catalysed by cobyrinic acid a,c-diamide synthase: X794_00595.
alpha-D-Glucose 6-phosphate <=> beta-D-Glucose 6-phosphate (R02739, EC 5.3.1.9). Catalysed by glucose/mannose-6-phosphate isomerase: X794_01960.
L-Glutamate <=> L-Glutamyl-tRNA(Glu). tRNA(Glu) + L-Glutamate + ATP <=> L-Glutamyl-tRNA(Glu) + Diphosphate + AMP (R05578, EC 6.1.1.17). Catalysed by glutamyl-tRNA synthetase: X794_05810.
D-Ribulose 1-phosphate <=> Glycerone phosphate. D-Ribulose 1-phosphate <=> Glycerone phosphate + Glycolaldehyde (R12696, EC 4.1.2.17). Catalysed by L-fuculose-phosphate aldolase: X794_07470.
1,4-Dihydroxy-2-naphthoate + all-trans-Polyprenyl diphosphate <=> Demethylmenaquinol. all-trans-Polyprenyl diphosphate + 1,4-Dihydroxy-2-naphthoate <=> Demethylmenaquinol + Diphosphate + CO2 (R10757, EC 2.5.1.74). Catalysed by 1,4-dihydroxy-2-naphthoate polyprenyltransferase: X794_01435.
Demethylmenaquinol <=> Menaquinol. Demethylmenaquinol + S-Adenosyl-L-methionine <=> Menaquinol + S-Adenosyl-L-homocysteine (R09736, EC 2.1.1.163). Catalysed by demethylmenaquinone methyltransferase / 2-methoxy-6-polyprenyl-1,4-benzoquinol methylase: X794_01420, X794_01425.
2-Methoxy-6-all-trans-polyprenyl-1,4-benzoquinol <=> 5-Methoxy-2-methyl-3-(all-trans-polyprenyl)benzene-1,4-diol. S-Adenosyl-L-methionine + 2-Methoxy-6-all-trans-polyprenyl-1,4-benzoquinol <=> S-Adenosyl-L-homocysteine + 5-Methoxy-2-methyl-3-(all-trans-polyprenyl)benzene-1,4-diol (R09737, EC 2.1.1.201). Catalysed by demethylmenaquinone methyltransferase / 2-methoxy-6-polyprenyl-1,4-benzoquinol methylase: X794_01420, X794_01425.
Xylitol <=> D-Xylulose. Xylitol + NAD+ <=> D-Xylulose + NADH + H+ (R01896, EC 1.1.1.14). Catalysed by L-iditol 2-dehydrogenase: X794_00580.
N-Succinyl-2-L-amino-6-oxoheptanedioate <=> N-Succinyl-LL-2,6-diaminoheptanedioate. N-Succinyl-LL-2,6-diaminoheptanedioate + 2-Oxoglutarate <=> N-Succinyl-2-L-amino-6-oxoheptanedioate + L-Glutamate (R04475, EC 2.6.1.17). Catalysed by acetylornithine/N-succinyldiaminopimelate aminotransferase: X794_05255.
Phenylacetic acid <=> Phenylacetyl-CoA. ATP + Phenylacetic acid + CoA <=> AMP + Diphosphate + Phenylacetyl-CoA (R02539, EC 6.2.1.30). Catalysed by phenylacetate-CoA ligase: X794_04445.
L-Formylkynurenine <=> L-Kynurenine. L-Formylkynurenine + H2O <=> Formate + L-Kynurenine (R01959, EC 3.5.1.9). Catalysed by arylformamidase: X794_02600.
L-Leucine <=> 4-Methyl-2-oxopentanoate. L-Leucine + 2-Oxoglutarate <=> 4-Methyl-2-oxopentanoate + L-Glutamate (R01090, EC 2.6.1.42). Catalysed by branched-chain amino acid aminotransferase: X794_00045.
Coenzyme M 7-mercaptoheptanoylthreonine-phosphate heterodisulfide <=> Coenzyme B + Coenzyme M. Coenzyme B + Coenzyme M + 2 Reduced ferredoxin + 2 H+ <=> Coenzyme M 7-mercaptoheptanoylthreonine-phosphate heterodisulfide + 2 Oxidized ferredoxin + 2 Hydrogen (R11943, EC 1.8.98.5). Catalysed by F420-non-reducing hydrogenase large subunit: X794_02475; F420-non-reducing hydrogenase small subunit: X794_02470.
Anthraniloyl-CoA <=> 2-Methylquinolin-4-ol. Anthraniloyl-CoA + 2 Malonyl-CoA <=> 2-Methylquinolin-4-ol + 3 CO2 + 3 CoA (R12049, EC 2.3.1.-). Catalysed by acyl carrier protein: X794_05360.

Name of this pathway: Metabolic pathways - Dehalococcoides mccartyi CG5
KEGG pathway dmz01100
